One subsystem of EMBL GEMs Fructobacillus durionis DSM 19113, a genome-scale metabolic model of Fructobacillus durionis DSM 19113: 17 reactions and 12 genes.
The model file names no subsystems; reactions are grouped by the subsystem or pathway that their identifiers have in BiGG, VMH, KEGG or MetaCyc, so a group may be only a fragment of its pathway.

- ATP + Aminoimidazole-riboside -> ADP + 5-amino-1-(5-phospho-D-ribosyl)imidazole + H+ in the cytosol. Aminoimidazole riboside kinase, no gene assigned.
- L-Aspartate + Carbamoyl phosphate -> N-Carbamoyl-L-aspartate + H+ + Phosphate in the cytosol. Aspartate carbamoyltransferase (EC 2.1.3.2), encoded by WP_091501068.1.
- (S)-Dihydroorotate + H2O <-> N-Carbamoyl-L-aspartate + H+ in the cytosol. Dihydroorotase (EC 3.5.2.3), encoded by WP_091501070.1.
- ATP + L-Glutamine + H2O + UTP -> ADP + CTP + L-Glutamate + 2 H+ + Phosphate in the cytosol. CTP synthase (glutamine) (EC 6.3.4.2), encoded by WP_091501083.1.
- (S)-Dihydroorotate + O2 -> Hydrogen peroxide + Orotate in the cytosol. Dihydoorotic acid dehydrogenase  irreversible (EC 1.3.99.11), encoded by WP_091501075.1.
- Orotidine 5'-phosphate + Diphosphate <-> Orotate + 5-Phospho-alpha-D-ribose 1-diphosphate in the cytosol. Orotate phosphoribosyltransferase (EC 2.4.2.10), encoded by WP_091501079.1.
- H+ + Orotidine 5'-phosphate -> CO2 + UMP in the cytosol. Orotidine-5'-phosphate decarboxylase (EC 4.1.1.23), encoded by WP_091501077.1.
- 5-amino-1-(5-phospho-D-ribosyl)imidazole-4-carboxylate + L-Aspartate + ATP -> (S)-2-[5-Amino-1-(5-phospho-D-ribosyl)imidazole-4-carboxamido]succinate + ADP + H+ + Phosphate in the cytosol. Phosphoribosylaminoimidazolesuccinocarboxamide synthase (EC 6.3.2.6), no gene assigned.
- (S)-2-[5-Amino-1-(5-phospho-D-ribosyl)imidazole-4-carboxamido]succinate <-> 5-Amino-1-(5-Phospho-D-ribosyl)imidazole-4-carboxamide + Fumarate in the cytosol. Adenylosuccinate lyase (EC 4.3.2.2), encoded by WP_091501620.1.
- N6-(1,2-Dicarboxyethyl)-AMP <-> AMP + Fumarate in the cytosol. Adenylsuccinate lyase (EC 4.3.2.2), encoded by WP_091501620.1.
- (S)-Dihydroorotate + Fumarate -> Orotate + Succinate in the cytosol. Fumarate dependent DHORD (EC 1.3.98.1), encoded by WP_091501075.1.
- L-Aspartate + GTP + IMP -> N6-(1,2-Dicarboxyethyl)-AMP + GDP + 2 H+ + Phosphate in the cytosol. Adenylosuccinate synthase (EC 6.3.4.4), encoded by WP_091501618.1.
- DATP + GMP <-> DADP + GDP in the cytosol. Guanylate kinase  GMPdATP (EC 2.7.4.8), encoded by WP_091502427.1.
- GMP + 2 H+ + NADPH -> IMP + NADP+ + Ammonium in the cytosol. GMP reductase (EC 1.7.1.7), encoded by WP_091501669.1.
- H2O + IMP <-> 5-Formamido-1-(5-phospho-D-ribosyl)imidazole-4-carboxamide in the cytosol. IMP cyclohydrolase (EC 3.5.4.10), no gene assigned.
- H2O + IMP + NAD+ -> H+ + NADH + Xanthosine 5'-phosphate in the cytosol. IMP dehydrogenase (EC 1.1.1.205), encoded by WP_091503267.1.
- ATP + L-Glutamine + H2O + Xanthosine 5'-phosphate -> AMP + L-Glutamate + GMP + 2 H+ + Diphosphate in the cytosol. GMP synthase (EC 6.3.5.2), encoded by WP_091501374.1.

Subsystem: Purine and Pyrimidine Biosynthesis